Tyrosine metabolism in Escherichia coli str. K-12 substr. MG1655 (part 2 of 2)
Subsystem of results_no_weight_file (opencobra/cobratoolbox), a genome-scale metabolic model of Escherichia coli str. K-12 substr. MG1655. It holds 300 reactions.
The model file names no subsystems; reactions are grouped by the subsystem or pathway that their identifiers have in BiGG, VMH, KEGG or MetaCyc, so a group may be only a fragment of its pathway.

reaction | equation | compartment | EC | gene rule | PMID
R03181_e: 4-Maleylacetoacetate cis-trans-isomerase | 4-Maleylacetoacetate <-> Fumarylacetoacetate | extracellular space | - | - | -
R00728_e: L-Tyrosine phenol-lyase (deaminating) | H2O + L-Tyrosine <-> pyr + NH3 + Phenol | extracellular space | - | - | -
R09254_e: L-tyrosine:pyruvate aminotransferase | pyr + L-Tyrosine <-> 3-(4-Hydroxyphenyl)pyruvate + L-Alanine | extracellular space | - | - | -
R00729_e: L-Tyrosine:oxygen oxidoreductase (deaminating) | H2O + O2 + L-Tyrosine <-> h2o2 + NH3 + 3-(4-Hydroxyphenyl)pyruvate | extracellular space | - | - | -
R03341_e: 4-hydroxyphenylpyruvate carboxy-lyase | 3-(4-Hydroxyphenyl)pyruvate <-> 4-Hydroxyphenylacetaldehyde + CO2 | extracellular space | - | - | -
R02382_e: Tyramine:oxygen oxidoreductase(deaminating)(flavin-containing) | H2O + O2 + tym <-> 4-Hydroxyphenylacetaldehyde + h2o2 + NH3 | extracellular space | - | - | -
R02695_e: 4-Hydroxyphenylacetaldehyde:NAD+ oxidoreductase | 4-Hydroxyphenylacetaldehyde + H2O + NAD+ <-> H+ + NADH + 4-Hydroxyphenylacetate | extracellular space | - | - | -
R02697_e: 4-Hydroxyphenylacetaldehyde:NADP+ oxidoreductase | 4-Hydroxyphenylacetaldehyde + H2O + NADP+ <-> H+ + 4-Hydroxyphenylacetate + NADPH | extracellular space | - | - | -
R02699_e: 4-Hydroxyphenylacetate:CoA ligase (AMP-forming) | ATP C10H12N5O13P3 + 4-Hydroxyphenylacetate + CoA <-> AMP C10H12N5O7P + Diphosphate + 4-Hydroxyphenylacetyl-CoA | extracellular space | - | - | -
R04776_e: Phenylacetyl-CoA:L-glutamine alpha-N-phenylacetyltransferase | glu-L + 4-Hydroxyphenylacetyl-CoA <-> CoA + p-Hydroxyphenylacetylglutamate | extracellular space | - | - | -
R04777_e: rxn03268 | gly + 4-Hydroxyphenylacetyl-CoA <-> CoA + p-Hydroxyphenylacetylglycine | extracellular space | - | - | -
R04304_e: 4-Hydroxyphenylethanol:NAD+ oxidoreductase | NAD+ + Tyrosol <-> 4-Hydroxyphenylacetaldehyde + H+ + NADH | extracellular space | - | - | -
R03342_e: 3-(4-Hydroxyphenyl)pyruvate keto-enol-isomerase | 3-(4-Hydroxyphenyl)pyruvate <-> 4-Hydroxy-enol-phenylpyruvate | extracellular space | - | - | -
R02657_e: rxn01920 | h2o2 + Gentisate <-> H2O + O2 + Gentisate aldehyde | extracellular space | - | - | -
R02519_e: Homogentisate:oxygen 1,2-oxidoreductase (decyclizing) | O2 + Homogentisate <-> 4-Maleylacetoacetate | extracellular space | - | - | -
R03673_e: L-Dopachrome delta7-delta2-isomerase | L-Dopachrome <-> DHICA | extracellular space | - | - | -
R08965_e: 5,6-Dihydroxyindole-2-carboxylate:oxygen oxidoreductase | O2 + 2 DHICA <-> 2 H2O + 2 5,6-Indolequinone-2-carboxylic acid | extracellular space | - | - | -
R06612_e: R06612 | 5,6-Indolequinone-2-carboxylic acid <-> Eumelanin | extracellular space | - | - | -
R04886_e: R04886 | O2 + Indole-5,6-quinone <-> H2O + Eumelanin | extracellular space | - | - | -
R03674_e: L-Dopachrome:oxygen oxidoreductase | L-Dopachrome <-> CO2 + DHI | extracellular space | - | - | -
R04884_e: 5,6-Dihydroxyindole:oxygen oxidoreductase | O2 + 2 DHI <-> 2 H2O + 2 Indole-5,6-quinone | extracellular space | - | - | -
R03973_e: Iodide:hydrogen-peroxide oxidoreductase | 3,5-Diiodo-L-tyrosine + Iodine c <-> I2 + 3-Iodo-L-tyrosine | extracellular space | - | - | -
R03539_e: Iodide:hydrogen-peroxide oxidoreductase | Iodine c + 3-Iodo-L-tyrosine <-> L-Tyrosine + I2 | extracellular space | - | - | -
R00031_e: 1,2-Benzenediol:oxygen oxidoreductase | O2 + 2 L-Tyrosine <-> 2 3,4-Dihydroxy-L-phenylalanine | extracellular space | - | - | -
R00045_e: 1,2-Benzenediol:oxygen oxidoreductase | O2 + 2 3,4-Dihydroxy-L-phenylalanine <-> 2 H2O + 2 L-dopaquinone | extracellular space | - | - | -
R02078_e: L-Tyrosine,L-dopa:oxygen oxidoreductase | O2 + L-Tyrosine <-> H2O + L-dopaquinone | extracellular space | - | - | -
R02962_e: rxn11972 | L-dopaquinone <-> 2-Carboxy-2,3-dihydro-5,6-dihydroxyindole | extracellular space | - | - | -
R03672_e: rxn02609 | 3,4-Dihydroxy-L-phenylalanine + L-Dopachrome <-> L-dopaquinone + 2-Carboxy-2,3-dihydro-5,6-dihydroxyindole | extracellular space | - | - | -
R08848_e: R08848 | L-dopaquinone + L-Cysteine <-> Cysteinyldopa | extracellular space | - | - | -
R08849_e: R08849 | Cysteinyldopa <-> Phaeomelanin | extracellular space | - | - | -
R00731_e: L-Tyrosine:oxygen oxidoreductase | O2 + L-Tyrosine <-> H2O + 3,4-Dihydroxy-L-phenylalanine | extracellular space | - | - | -
R01815_e: L-Tyrosine,tetrahydrobiopterin:oxygen oxidoreductase | O2 + L-Tyrosine + Tetrahydrobiopterin <-> H2O + 3,4-Dihydroxy-L-phenylalanine + 6,7-Dihydrobiopterin | extracellular space | - | - | -
R02075_e: 3,4-Dihydroxy-L-phenylalanine:oxygen 4,5-oxidoreductase | O2 + 3,4-Dihydroxy-L-phenylalanine <-> 4-(L-Alanin-3-yl)-2-hydroxy-cis,cis-muconate 6-semialdehyde | extracellular space | - | - | -
R04598_e: 3,4-Dihydroxy-L-phenylalanine:oxygen 4,5-oxidoreductase | H+ + NADH + Stizolobate <-> NAD+ + 4-(L-Alanin-3-yl)-2-hydroxy-cis,cis-muconate 6-semialdehyde | extracellular space | - | - | -
R04599_e: 3,4-Dihydroxy-L-phenylalanine:oxygen 4,5-oxidoreductase | H+ + NADPH + Stizolobate <-> NADP+ + 4-(L-Alanin-3-yl)-2-hydroxy-cis,cis-muconate 6-semialdehyde | extracellular space | - | - | -
R02076_e: 3,4-Dihydroxy-L-phenylalanine:oxygen 2,3-oxidoreductase | O2 + 3,4-Dihydroxy-L-phenylalanine <-> 5-(L-Alanin-3-yl)-2-hydroxy-cis,cis-muconate 6-semialdehyde | extracellular space | - | - | -
R04600_e: 3,4-Dihydroxy-L-phenylalanine:oxygen 2,3-oxidoreductase | H+ + NADH + Stizolobinate <-> NAD+ + 5-(L-Alanin-3-yl)-2-hydroxy-cis,cis-muconate 6-semialdehyde | extracellular space | - | - | -
R04601_e: 3,4-Dihydroxy-L-phenylalanine:oxygen 2,3-oxidoreductase | H+ + NADPH + Stizolobinate <-> NADP+ + 5-(L-Alanin-3-yl)-2-hydroxy-cis,cis-muconate 6-semialdehyde | extracellular space | - | - | -
R02077_e: 3,4-Dihydroxy-L-phenylalanine:2-oxoglutarate aminotransferase | akg + 3,4-Dihydroxy-L-phenylalanine <-> glu-L + 3-(3,4-Dihydroxyphenyl)pyruvate | extracellular space | - | - | -
R03373_e: 4-Hydroxyphenyllactate:NAD+ oxidoreductase | NAD+ + 3-(3,4-Dihydroxyphenyl)lactate <-> H+ + NADH + 3-(3,4-Dihydroxyphenyl)pyruvate | extracellular space | - | - | -
R02080_e: 3-Hydroxy-L-tyrosine carboxy-lyase | 3,4-Dihydroxy-L-phenylalanine <-> CO2 + dopa | extracellular space | - | - | -
R02535_e: 3,4-Dihydroxyphenetylamine,ascorbate:oxygen oxidoreductase | ascb-L + dopa + O2 <-> H2O + Dehydroascorbate + Arterenol | extracellular space | - | - | -
R04300_e: 4-(2-Aminoethyl)-1,2-benzenediol:oxygen | dopa + H2O + O2 <-> 3,4-Dihydroxyphenylacetaldehyde + h2o2 + NH3 | extracellular space | - | - | -
R08836_e: 3,4-Dihydroxy-L-phenylalanine:oxygen 4,5-oxidoreductase | O2 + 3,4-Dihydroxy-L-phenylalanine <-> 4-(L-Alanin-3-yl)-2-hydroxy-cis,cis-muconate 6-semialdehyde | extracellular space | - | - | -
R08846_e: 3,4-dihydroxy-L-phenylalanine ammonia-lyase(3,4-dihydroxyphenylpropanoate-forming) | H+ + NADH + 3,4-Dihydroxy-L-phenylalanine <-> NH3 + NAD+ + Dihydrocaffeic acid | extracellular space | - | - | -
R08847_e: R08847 | Dihydrocaffeic acid <-> 3-(3,4-Dihydroxyphenyl)lactate | extracellular space | - | - | -
R03374_e: Caffeoyl-CoA:3-(3,4-dihydroxyphenyl)lactate 2'-O-caffeoyltransferase | Caffeoyl-CoA + 3-(3,4-Dihydroxyphenyl)lactate <-> CoA + Rosmarinate | extracellular space | - | - | -
R00736_e: L-Tyrosine carboxy-lyase | L-Tyrosine <-> CO2 + tym | extracellular space | - | - | -
R00737_e: L-Tyrosine ammonia-lyase | L-Tyrosine <-> NH3 + 4-Coumarate | extracellular space | - | - | -
R00739_e: L-Tyrosine 2,3-aminomutase | L-Tyrosine <-> beta-Tyrosine | extracellular space | - | - | -
R05083_e: rxn11646 | udpg + Tyrosol <-> UDP C9H11N2O12P2 + Salidroside | extracellular space | - | - | -
R03208_p: Iodide:hydrogen-peroxide oxidoreductase | h2o2 + 2 3,5-Diiodo-L-tyrosine <-> 2 H2O + 2-Aminoacrylate + L-Thyroxine | periplasm | - | - | -
R03953_p: Iodide:hydrogen-peroxide oxidoreductase | h2o2 + 3,5-Diiodo-L-tyrosine + 3-Iodo-L-tyrosine <-> 2 H2O + 2-Aminoacrylate + Triiodothyronine | periplasm | - | - | -
R03299_p: 3-Hydroxyphenylacetate,NADH:oxygen oxidoreductase (3-hydroxylating) | H+ + O2 + NADH + 3-Hydroxyphenylacetate <-> H2O + NAD+ + Homoprotocatechuate | periplasm | - | - | -
R02698_p: 4-hydroxyphenylacetate,NADH:oxygen oxidoreductase (3-hydroxylating) | H+ + O2 + NADH + 4-Hydroxyphenylacetate <-> H2O + NAD+ + Homoprotocatechuate | periplasm | - | - | -
R03300_p: 3,4-Dihydroxyphenylacetaldehyde:NAD+ oxidoreductase | 3,4-Dihydroxyphenylacetaldehyde + H2O + NAD+ <-> H+ + NADH + Homoprotocatechuate | periplasm | - | - | -
R03302_p: 3,4-Dihydroxyphenylacetaldehyde:NADP+ oxidoreductase | 3,4-Dihydroxyphenylacetaldehyde + H2O + NADP+ <-> H+ + NADPH + Homoprotocatechuate | periplasm | - | - | -
R03303_p: 3,4-Dihydroxyphenylacetate:oxygen 2,3-oxidoreductase (decyclizing) | O2 + Homoprotocatechuate <-> 5-Carboxymethyl-2-hydroxymuconic semialdehyde | periplasm | - | - | -
R04418_p: 5-carboxymethyl-2-hydroxymuconic-semialdehyde:NAD+ oxidoreductase | H2O + NAD+ + 5-Carboxymethyl-2-hydroxymuconic semialdehyde <-> H+ + NADH + 5-Carboxymethyl-2-hydroxymuconate | periplasm | - | - | -
R04379_p: 5-Carboxymethyl-2-hydroxymuconate | 5-Carboxymethyl-2-hydroxymuconate <-> 5-Carboxy-2-oxohept-3-enedioate | periplasm | - | - | -
R04380_p: 5-Oxopent-3-ene-1,2,5-tricarboxylate carboxy-lyase | 5-Carboxy-2-oxohept-3-enedioate <-> CO2 + 2-Hydroxyhepta-2,4-dienedioate | periplasm | - | - | -
R04134_p: rxn02885 | 2-Oxohept-3-enedioate <-> 2-Hydroxyhepta-2,4-dienedioate | periplasm | - | - | -
R06897_p: 2,4-dihydroxyhept-2-enedioate hydro-lyase | H2O + 2-Hydroxyhepta-2,4-dienedioate <-> 2,4-Dihydroxyhept-2-enedioate | periplasm | - | - | -
R01647_p: rxn01203 | pyr + Succinic semialdehyde <-> 2,4-Dihydroxyhept-2-enedioate | periplasm | - | - | -
R04132_p: rxn02883 | H2O + 2-Oxohept-3-enedioate <-> 2,4-Dihydroxyhept-2-enedioate | periplasm | - | - | -
R04419_p: 5-Carboxymethyl-2-hydroxymuconic-semialdehyde:NADP+ oxidoreductase | H2O + NADP+ + 5-Carboxymethyl-2-hydroxymuconic semialdehyde <-> H+ + NADPH + 5-Carboxymethyl-2-hydroxymuconate | periplasm | - | - | -
R03304_p: S-Adenosyl-L-methionine:catechol O-methyltransferase | amet + Homoprotocatechuate <-> S-Adenosyl-L-homocysteine + Homovanillate | periplasm | - | - | -
R04888_p: 3-Methoxy-4-hydroxyphenylacetaldehyde:NAD+ oxidoreductase | H2O + NAD+ + 3-Methoxy-4-hydroxyphenylacetaldehyde <-> H+ + NADH + Homovanillate | periplasm | - | - | -
R04889_p: 3-Methoxy-4-hydroxyphenylacetaldehyde:NADP+ oxidoreductase | H2O + NADP+ + 3-Methoxy-4-hydroxyphenylacetaldehyde <-> H+ + NADPH + Homovanillate | periplasm | - | - | -
R02384_p: S-Adenosyl-L-methionine:tyramine N-methyltransferase | tym + amet <-> S-Adenosyl-L-homocysteine + N-methyltyraminium | periplasm | - | - | -
R03943_p: rxn02771 | amet + N-methyltyraminium <-> S-Adenosyl-L-homocysteine + Hordenine | periplasm | - | - | -
R02533_p: S-Adenosyl-L-methionine:phenylethanolamine N-methyltransferase | amet + Arterenol <-> S-Adenosyl-L-homocysteine + L-Adrenaline | periplasm | - | - | -
R02919_p: 4-[(1R)-1-Hydroxy-2-(methylamino)ethyl]-1,2-benzenediol:oxygen | H2O + O2 + L-Adrenaline <-> h2o2 + Methanamine + 3,4-Dihydroxymandelaldehyde | periplasm | - | - | -
R02532_p: 4-[(1R)-2-Amino-1-hydroxyethyl]-1,2-benzenediol:oxygen | H2O + O2 + Arterenol <-> h2o2 + NH3 + 3,4-Dihydroxymandelaldehyde | periplasm | - | - | -
R04880_p: 3,4-Dihydroxyphenylethyleneglycol:NAD+ oxidoreductase | NAD+ + 3,4-Dihydroxyphenylethyleneglycol <-> H+ + NADH + 3,4-Dihydroxymandelaldehyde | periplasm | - | - | -
R04882_p: 3,4-Dihydroxymandelaldehyde:NAD+ oxidoreductase | H2O + NAD+ + 3,4-Dihydroxymandelaldehyde <-> H+ + NADH + 3,4-Dihydroxymandelate | periplasm | - | - | -
R04883_p: 3,4-Dihydroxymandelaldehyde:NADP+ oxidoreductase | H2O + NADP+ + 3,4-Dihydroxymandelaldehyde <-> H+ + NADPH + 3,4-Dihydroxymandelate | periplasm | - | - | -
R04887_p: S-Adenosyl-L-methionine:catechol O-methyltransferase | amet + 3,4-Dihydroxymandelate <-> S-Adenosyl-L-homocysteine + 3-Methoxy-4-hydroxymandelate | periplasm | - | - | -
R04891_p: 3-Methoxy-4-hydroxyphenylglycolaldehyde:NAD+ oxidoreductase | H2O + NAD+ + 3-Methoxy-4-hydroxyphenylglycolaldehyde <-> H+ + NADH + 3-Methoxy-4-hydroxymandelate | periplasm | - | - | -
R04892_p: 3-Methoxy-4-hydroxyphenylglycolaldehyde:NADP+ oxidoreductase | H2O + NADP+ + 3-Methoxy-4-hydroxyphenylglycolaldehyde <-> H+ + NADPH + 3-Methoxy-4-hydroxymandelate | periplasm | - | - | -
R02534_p: S-Adenosyl-L-methionine:catechol O-methyltransferase | amet + Arterenol <-> S-Adenosyl-L-homocysteine + L-Normetanephrine | periplasm | - | - | -
R02920_p: S-Adenosyl-L-methionine:catechol O-methyltransferase | amet + L-Adrenaline <-> S-Adenosyl-L-homocysteine + L-Metanephrine | periplasm | - | - | -
R04894_p: L-Metanephrine:oxygen oxidoreductase (deaminating) | H2O + O2 + L-Metanephrine <-> h2o2 + Methanamine + 3-Methoxy-4-hydroxyphenylglycolaldehyde | periplasm | - | - | -
R04893_p: L-Normetanephrine:oxygen oxidoreductase (deaminating) | H2O + O2 + L-Normetanephrine <-> h2o2 + NH3 + 3-Methoxy-4-hydroxyphenylglycolaldehyde | periplasm | - | - | -
R04301_p: S-Adenosyl-L-methionine:catechol O-methyltransferase | dopa + amet <-> S-Adenosyl-L-homocysteine + 3-Methoxytyramine | periplasm | - | - | -
R04890_p: 3-Methoxytyramine:oxygen oxidoreductase (deaminating) | H2O + O2 + 3-Methoxytyramine <-> h2o2 + NH3 + 3-Methoxy-4-hydroxyphenylacetaldehyde | periplasm | - | - | -
R04881_p: S-Adenosyl-L-methionine:catechol O-methyltransferase | amet + 3,4-Dihydroxyphenylethyleneglycol <-> S-Adenosyl-L-homocysteine + 3-Methoxy-4-hydroxyphenylethyleneglycol | periplasm | - | - | -
R03306_p: 4-chlorophenylacetate,NADH:oxygen oxidoreductase (3,4-hydroxylating, | H+ + O2 + NADH + 4-Chlorophenylacetate <-> NAD+ + Cl- + Homoprotocatechuate | periplasm | - | - | -
R03338_p: 4-Hydroxyphenyllactate:NADP+ oxidoreductase | NADP+ + 3 4 Hydroxyphenyl lactate C9H9O4 <-> H+ + 3-(4-Hydroxyphenyl)pyruvate + NADPH | periplasm | - | - | -
R00042_p: 4-Hydroxyphenylpyruvate:oxygen oxidoreductase (decarboxylating) | O2 + 2 3-(4-Hydroxyphenyl)pyruvate <-> 2 CO2 + 2 4-Hydroxyphenylacetate | periplasm | - | - | -
R02514_p: 4-hydroxyphenylacetate,NADH:oxygen oxidoreductase (1-hydroxylating) | H+ + O2 + NADH + 4-Hydroxyphenylacetate <-> H2O + NAD+ + Homogentisate | periplasm | - | - | -
R02516_p: 4-hydroxyphenylacetate,NADPH:oxygen oxidoreductase (1-hydroxylating) | H+ + O2 + 4-Hydroxyphenylacetate + NADPH <-> H2O + NADP+ + Homogentisate | periplasm | - | - | -
R02518_p: rxn01824 | O2 + NADPH + Homogentisate <-> CO2 + H2O + H+ + NADP+ + Gentisate aldehyde | periplasm | - | - | -
R02520_p: rxn01826 | O2 + Homogentisate <-> CO2 + H2O + Gentisate aldehyde | periplasm | - | - | -
R02655_p: Gentisate aldehyde:NAD+ oxidoreductase | H2O + NAD+ + Gentisate aldehyde <-> H+ + NADH + Gentisate | periplasm | - | - | -
R02489_p: Gentisate carboxy-lyase | Gentisate <-> CO2 + hqn | periplasm | - | - | -
R02656_p: Gentisate:oxygen 1,2-oxidoreductase (decyclizing) | O2 + Gentisate <-> Maleylpyruvate | periplasm | - | - | -
R03868_p: 3-Maleylpyruvate cis-trans-isomerase | Maleylpyruvate <-> 3-Fumarylpyruvate | periplasm | - | - | -
R01085_p: 3-Fumarylpyruvate acylhydrolase | H2O + 3-Fumarylpyruvate <-> fum + pyr | periplasm | - | - | -
R01364_p: 4-Fumarylacetoacetate fumarylhydrola | acac + fum <-> H2O + Fumarylacetoacetate | periplasm | - | - | -
R03181_p: 4-Maleylacetoacetate cis-trans-isomerase | 4-Maleylacetoacetate <-> Fumarylacetoacetate | periplasm | - | - | -
R00728_p: L-Tyrosine phenol-lyase (deaminating) | H2O + L-Tyrosine <-> pyr + NH3 + Phenol | periplasm | - | - | -
R09254_p: L-tyrosine:pyruvate aminotransferase | pyr + L-Tyrosine <-> 3-(4-Hydroxyphenyl)pyruvate + L-Alanine | periplasm | - | - | -
R00729_p: L-Tyrosine:oxygen oxidoreductase (deaminating) | H2O + O2 + L-Tyrosine <-> h2o2 + NH3 + 3-(4-Hydroxyphenyl)pyruvate | periplasm | - | - | -
R03341_p: 4-hydroxyphenylpyruvate carboxy-lyase | 3-(4-Hydroxyphenyl)pyruvate <-> 4-Hydroxyphenylacetaldehyde + CO2 | periplasm | - | - | -
R02382_p: Tyramine:oxygen oxidoreductase(deaminating)(flavin-containing) | H2O + O2 + tym <-> 4-Hydroxyphenylacetaldehyde + h2o2 + NH3 | periplasm | - | - | -
R02695_p: 4-Hydroxyphenylacetaldehyde:NAD+ oxidoreductase | 4-Hydroxyphenylacetaldehyde + H2O + NAD+ <-> H+ + NADH + 4-Hydroxyphenylacetate | periplasm | - | - | -
R02697_p: 4-Hydroxyphenylacetaldehyde:NADP+ oxidoreductase | 4-Hydroxyphenylacetaldehyde + H2O + NADP+ <-> H+ + 4-Hydroxyphenylacetate + NADPH | periplasm | - | - | -
R02699_p: 4-Hydroxyphenylacetate:CoA ligase (AMP-forming) | ATP C10H12N5O13P3 + 4-Hydroxyphenylacetate + CoA <-> AMP C10H12N5O7P + Diphosphate + 4-Hydroxyphenylacetyl-CoA | periplasm | - | - | -
R04776_p: Phenylacetyl-CoA:L-glutamine alpha-N-phenylacetyltransferase | glu-L + 4-Hydroxyphenylacetyl-CoA <-> CoA + p-Hydroxyphenylacetylglutamate | periplasm | - | - | -
R04777_p: rxn03268 | gly + 4-Hydroxyphenylacetyl-CoA <-> CoA + p-Hydroxyphenylacetylglycine | periplasm | - | - | -
R04304_p: 4-Hydroxyphenylethanol:NAD+ oxidoreductase | NAD+ + Tyrosol <-> 4-Hydroxyphenylacetaldehyde + H+ + NADH | periplasm | - | - | -
R03342_p: 3-(4-Hydroxyphenyl)pyruvate keto-enol-isomerase | 3-(4-Hydroxyphenyl)pyruvate <-> 4-Hydroxy-enol-phenylpyruvate | periplasm | - | - | -
R02657_p: rxn01920 | h2o2 + Gentisate <-> H2O + O2 + Gentisate aldehyde | periplasm | - | - | -
R02519_p: Homogentisate:oxygen 1,2-oxidoreductase (decyclizing) | O2 + Homogentisate <-> 4-Maleylacetoacetate | periplasm | - | - | -
R03673_p: L-Dopachrome delta7-delta2-isomerase | L-Dopachrome <-> DHICA | periplasm | - | - | -
R08965_p: 5,6-Dihydroxyindole-2-carboxylate:oxygen oxidoreductase | O2 + 2 DHICA <-> 2 H2O + 2 5,6-Indolequinone-2-carboxylic acid | periplasm | - | - | -
R06612_p: R06612 | 5,6-Indolequinone-2-carboxylic acid <-> Eumelanin | periplasm | - | - | -
R04886_p: R04886 | O2 + Indole-5,6-quinone <-> H2O + Eumelanin | periplasm | - | - | -
R03674_p: L-Dopachrome:oxygen oxidoreductase | L-Dopachrome <-> CO2 + DHI | periplasm | - | - | -
R04884_p: 5,6-Dihydroxyindole:oxygen oxidoreductase | O2 + 2 DHI <-> 2 H2O + 2 Indole-5,6-quinone | periplasm | - | - | -
R03973_p: Iodide:hydrogen-peroxide oxidoreductase | 3,5-Diiodo-L-tyrosine + Iodine c <-> I2 + 3-Iodo-L-tyrosine | periplasm | - | - | -
R03539_p: Iodide:hydrogen-peroxide oxidoreductase | Iodine c + 3-Iodo-L-tyrosine <-> L-Tyrosine + I2 | periplasm | - | - | -
R00031_p: 1,2-Benzenediol:oxygen oxidoreductase | O2 + 2 L-Tyrosine <-> 2 3,4-Dihydroxy-L-phenylalanine | periplasm | - | - | -
R00045_p: 1,2-Benzenediol:oxygen oxidoreductase | O2 + 2 3,4-Dihydroxy-L-phenylalanine <-> 2 H2O + 2 L-dopaquinone | periplasm | - | - | -
R02078_p: L-Tyrosine,L-dopa:oxygen oxidoreductase | O2 + L-Tyrosine <-> H2O + L-dopaquinone | periplasm | - | - | -
R02962_p: rxn11972 | L-dopaquinone <-> 2-Carboxy-2,3-dihydro-5,6-dihydroxyindole | periplasm | - | - | -
R03672_p: rxn02609 | 3,4-Dihydroxy-L-phenylalanine + L-Dopachrome <-> L-dopaquinone + 2-Carboxy-2,3-dihydro-5,6-dihydroxyindole | periplasm | - | - | -
R08848_p: R08848 | L-dopaquinone + L-Cysteine <-> Cysteinyldopa | periplasm | - | - | -
R08849_p: R08849 | Cysteinyldopa <-> Phaeomelanin | periplasm | - | - | -
R00731_p: L-Tyrosine:oxygen oxidoreductase | O2 + L-Tyrosine <-> H2O + 3,4-Dihydroxy-L-phenylalanine | periplasm | - | - | -
R01815_p: L-Tyrosine,tetrahydrobiopterin:oxygen oxidoreductase | O2 + L-Tyrosine + Tetrahydrobiopterin <-> H2O + 3,4-Dihydroxy-L-phenylalanine + 6,7-Dihydrobiopterin | periplasm | - | - | -
R02075_p: 3,4-Dihydroxy-L-phenylalanine:oxygen 4,5-oxidoreductase | O2 + 3,4-Dihydroxy-L-phenylalanine <-> 4-(L-Alanin-3-yl)-2-hydroxy-cis,cis-muconate 6-semialdehyde | periplasm | - | - | -
R04598_p: 3,4-Dihydroxy-L-phenylalanine:oxygen 4,5-oxidoreductase | H+ + NADH + Stizolobate <-> NAD+ + 4-(L-Alanin-3-yl)-2-hydroxy-cis,cis-muconate 6-semialdehyde | periplasm | - | - | -
R04599_p: 3,4-Dihydroxy-L-phenylalanine:oxygen 4,5-oxidoreductase | H+ + NADPH + Stizolobate <-> NADP+ + 4-(L-Alanin-3-yl)-2-hydroxy-cis,cis-muconate 6-semialdehyde | periplasm | - | - | -
R02076_p: 3,4-Dihydroxy-L-phenylalanine:oxygen 2,3-oxidoreductase | O2 + 3,4-Dihydroxy-L-phenylalanine <-> 5-(L-Alanin-3-yl)-2-hydroxy-cis,cis-muconate 6-semialdehyde | periplasm | - | - | -
R04600_p: 3,4-Dihydroxy-L-phenylalanine:oxygen 2,3-oxidoreductase | H+ + NADH + Stizolobinate <-> NAD+ + 5-(L-Alanin-3-yl)-2-hydroxy-cis,cis-muconate 6-semialdehyde | periplasm | - | - | -
R04601_p: 3,4-Dihydroxy-L-phenylalanine:oxygen 2,3-oxidoreductase | H+ + NADPH + Stizolobinate <-> NADP+ + 5-(L-Alanin-3-yl)-2-hydroxy-cis,cis-muconate 6-semialdehyde | periplasm | - | - | -
R02077_p: 3,4-Dihydroxy-L-phenylalanine:2-oxoglutarate aminotransferase | akg + 3,4-Dihydroxy-L-phenylalanine <-> glu-L + 3-(3,4-Dihydroxyphenyl)pyruvate | periplasm | - | - | -
R03373_p: 4-Hydroxyphenyllactate:NAD+ oxidoreductase | NAD+ + 3-(3,4-Dihydroxyphenyl)lactate <-> H+ + NADH + 3-(3,4-Dihydroxyphenyl)pyruvate | periplasm | - | - | -
R02080_p: 3-Hydroxy-L-tyrosine carboxy-lyase | 3,4-Dihydroxy-L-phenylalanine <-> CO2 + dopa | periplasm | - | - | -
R02535_p: 3,4-Dihydroxyphenetylamine,ascorbate:oxygen oxidoreductase | ascb-L + dopa + O2 <-> H2O + Dehydroascorbate + Arterenol | periplasm | - | - | -
R04300_p: 4-(2-Aminoethyl)-1,2-benzenediol:oxygen | dopa + H2O + O2 <-> 3,4-Dihydroxyphenylacetaldehyde + h2o2 + NH3 | periplasm | - | - | -
R08836_p: 3,4-Dihydroxy-L-phenylalanine:oxygen 4,5-oxidoreductase | O2 + 3,4-Dihydroxy-L-phenylalanine <-> 4-(L-Alanin-3-yl)-2-hydroxy-cis,cis-muconate 6-semialdehyde | periplasm | - | - | -
R08846_p: 3,4-dihydroxy-L-phenylalanine ammonia-lyase(3,4-dihydroxyphenylpropanoate-forming) | H+ + NADH + 3,4-Dihydroxy-L-phenylalanine <-> NH3 + NAD+ + Dihydrocaffeic acid | periplasm | - | - | -
R08847_p: R08847 | Dihydrocaffeic acid <-> 3-(3,4-Dihydroxyphenyl)lactate | periplasm | - | - | -
R03374_p: Caffeoyl-CoA:3-(3,4-dihydroxyphenyl)lactate 2'-O-caffeoyltransferase | Caffeoyl-CoA + 3-(3,4-Dihydroxyphenyl)lactate <-> CoA + Rosmarinate | periplasm | - | - | -
R00736_p: L-Tyrosine carboxy-lyase | L-Tyrosine <-> CO2 + tym | periplasm | - | - | -
R00737_p: L-Tyrosine ammonia-lyase | L-Tyrosine <-> NH3 + 4-Coumarate | periplasm | - | - | -
R00739_p: L-Tyrosine 2,3-aminomutase | L-Tyrosine <-> beta-Tyrosine | periplasm | - | - | -
R05083_p: rxn11646 | udpg + Tyrosol <-> UDP C9H11N2O12P2 + Salidroside | periplasm | - | - | -